One subsystem of Aliivibrio_sp_A21_bc65_testmultiplegenomes (TheMEMOLab/SalmonMicrobialGenomeAtlas_SMGA), a genome-scale metabolic model of an organism or community that the file does not name: 5 reactions and 5 genes.

reaction | equation | compartment | EC | gene rule | PMID
Galactokinase | ATP + D-Galactose -> ADP + D-galactopyranose 1-phosphate + proton | cytosol | - | Aliivibrio_sp._A21_bc65__testmultiplegenomes.RAST.CDS.2887 | -
Galactose-1-Phosphate Uridylyltransferase | D-galactopyranose 1-phosphate + proton + UTP <-> Diphosphate + UDP-D-galactose(2-) | cytosol | 2.7.7.10, 2.7.7.64 | Aliivibrio_sp._A21_bc65__testmultiplegenomes.RAST.CDS.2886 | -
UDPglucose 4-Epimerase | UDPglucose <-> UDP-D-galactose(2-) | cytosol | 5.1.3.2 | Aliivibrio_sp._A21_bc65__testmultiplegenomes.RAST.CDS.1999 or Aliivibrio_sp._A21_bc65__testmultiplegenomes.RAST.CDS.2885 | -
UDPglucose-Hexose-1-Phosphate Uridylyltransferase | D-galactopyranose 1-phosphate + UDPglucose <-> D-Glucose 1-phosphate + UDP-D-galactose(2-) | cytosol | 2.7.7.12 | Aliivibrio_sp._A21_bc65__testmultiplegenomes.RAST.CDS.2886 | -
UTP-Glucose-1-Phosphate Uridylyltransferase | D-Glucose 1-phosphate + proton + UTP <-> Diphosphate + UDPglucose | cytosol | - | Aliivibrio_sp._A21_bc65__testmultiplegenomes.RAST.CDS.1851 | -

Genes: Aliivibrio_sp._A21_bc65__testmultiplegenomes.RAST.CDS.2887, Aliivibrio_sp._A21_bc65__testmultiplegenomes.RAST.CDS.2886, Aliivibrio_sp._A21_bc65__testmultiplegenomes.RAST.CDS.1851, Aliivibrio_sp._A21_bc65__testmultiplegenomes.RAST.CDS.1999, Aliivibrio_sp._A21_bc65__testmultiplegenomes.RAST.CDS.2885

Subsystem: Galactose metabolism